Pathway: Sulfur relay system - Pandoraea pnomenusa
KEGG pathway prb04122
Organism: Pandoraea pnomenusa (Prokaryotes > Bacteria > Betaproteobacteria > Pandoraea)
The steps and any description are KEGG's general ones. This genome's genes are matched to them by orthology.
Class: Genetic Information Processing > Folding, sorting and degradation

Ubiquitin and ubiquitin-like proteins (Ubls) are signalling messengers that control many cellular functions, such as cell proliferation, apoptosis, and DNA repair. It is suggested that Ub-protein modification evolved from prokaryotic sulfurtransfer systems. Molybdenum cofactor (Moco) and thiamin are sulfur-containing cofactors whose biosynthesis includes a key sulfur transfer step that uses unique sulfur carrier proteins, MoaD and ThiS. Ubiquitin, MoaD, and ThiS are all structurally related proteins whose C-termini are activated through adenylation by homologous E1-like enzymes. s2T biosynthesis may share similar chemistry with Moco and thiamin synthesis. In Saccharomyces cerevisiae, Urm1 and Uba4 function as part of a ubl protein conjugation system, though they have sequence homology to bacterial sulfur-transfer enzymes and the ability to function in sulfur transfer.

## Interactions and regulation (reference wiring, genes placed by orthology)
Key: -> activation, -| inhibition, => induced expression, =| repressed expression, --- binding, -+- dissociation, ..> indirect effect, -/- lost interaction, ... state change.
X636_12140 [iscS]/X636_18125 [iscS]/X636_19380 [iscS] -> X636_01645 [TST]/X636_22680 [TST]
X636_12140 [iscS]/X636_18125 [iscS]/X636_19380 [iscS] -> X636_01710 [tusA]
X636_21055 [moaD]/X636_21595 [moaD] --- X636_12935 [moeB]
X636_21055 [moaD]/X636_21595 [moaD] -> X636_21600 [MOCS2B]
X636_12140 [iscS]/X636_18125 [iscS]/X636_19380 [iscS] -> X636_12935 [moeB]

## Genes
X636_12140: class V aminotransferase [K04487; EC 2.8.1.7]
X636_18125: IscS subfamily cysteine desulfurase [K04487; EC 2.8.1.7]
X636_19380: IscS subfamily cysteine desulfurase [K04487; EC 2.8.1.7]
X636_01645: 3-mercaptopyruvate sulfurtransferase [K01011; EC 2.8.1.1, 2.8.1.2]
X636_22680: thiosulfate sulfurtransferase [K01011; EC 2.8.1.1, 2.8.1.2]
X636_01710: response regulator SirA [K04085; EC 2.8.1.-]
X636_14745: tRNA 2-thiouridine(34) synthase MnmA [K00566; EC 2.8.1.13]
X636_21600: molybdenum cofactor biosynthesis protein MoaE [K03635; EC 2.8.1.12]
X636_06090: cyclic pyranopterin phosphate synthase [K03639; EC 4.1.99.22]
X636_21055: thiamine biosynthesis protein ThiS [K03636]
X636_21595: molybdopterin converting factor subunit 1 [K03636]
X636_12935: molybdopterin biosynthesis protein MoeB [K21029; EC 2.7.7.80]
X636_03670: molybdenum cofactor biosynthesis protein C [K03637; EC 4.6.1.17]
X636_19020: molybdopterin adenylyltransferase [K03831; EC 2.7.7.75]
X636_25045: thiamine biosynthesis protein ThiS [K03154]
